One subsystem of AGORA2 Streptococcus parasanguinis F0405, a genome-scale metabolic model of Streptococcus parasanguinis F0405, version 2.01: 59 reactions and 34 genes.

1. CDP-glycerol polyglycerophosphate glycerophosphotransferase
   N-Acetyl-beta-D-mannosaminyl-1,4-N-acetyl-D- glucosaminyldiphosphoundecaprenol + 45 CDPglycerol <=> 45 CMP + 45 proton + Prenol-45n teichoic acid  (cytosol)

2. D-alanine-polyphosphoribitol ligase
   45 D-alanine + 45 ATP + Prenol-45n teichoic acid => 45 AMP + 45 Water + 45 Diphosphate + Prenol-45n teichoic acid-alanine substituted  (cytosol)
   Genes: HMPREF9626_RS01375 and HMPREF9626_RS01360 and (HMPREF9626_RS01370 or WP_003002265.1) and HMPREF9626_RS01365

3. Teichoic acid D-alanine substituted export
   Peptidoglycan polymer (n-1 subunits) + Prenol-45n teichoic acid-alanine substituted <=> glycerol teichoic acid (n=45), linked, D-ala substituted + Undecaprenyl phosphate  (cytosol)

4. UDP-N-acetylglucosamine:undecaprenylphosphate N-acetylglucosamine -1-phosphate transferase, EC 2.7.8.33
   UDP-N-acetyl-alpha-D-glucosamine(2-) + Undecaprenyl phosphate => UMP + Undecaprenyl diphospho N-acetyl-glucosamine  (cytosol)
   Genes: HMPREF9626_RS08085

5. Minor teichoic acid synthesis (n=30)
   Water + 30 UDP-N-acetyl-D-galactosamine(2-) + 30 UDPglucose <=> minor teichoic acid (acetylgalactosamine glucose phosphate, n=30) + 30 UDP + 30 UMP  (cytosol)

6. phospho-N-acetylmuramoyl-pentapeptide-transferase (meso-2,6-diaminopimelate), EC 2.7.8.13
   Undecaprenyl phosphate + UDP-N-acetylmuramoyl-L-alanyl-D-glutamyl-meso-2,6-diaminopimeloyl-D-alanyl-D-alanine => Undecaprenyl-diphospho-N-acetylmuramoyl-L-alanyl-D-glutamyl-meso-2,6-diaminopimeloyl-D-alanyl-D-alanine + UMP  (cytosol)

7. UDP-N-acetylglucosamine-N-acetylmuramyl-(pentapeptide)pyrophosphoryl-undecaprenol N-acetylglucosamine transferase, EC 2.4.1.227
   UDP-N-acetyl-alpha-D-glucosamine(2-) + Undecaprenyl-diphospho-N-acetylmuramoyl-L-alanyl-D-glutamyl-meso-2,6-diaminopimeloyl-D-alanyl-D-alanine => proton + Undecaprenyl-diphospho-N-acetylmuramoyl-(N-acetylglucosamine)-L-ala-D-glu-meso-2,6-diaminopimeloyl-D-ala-D-ala + UDP  (cytosol)
   Genes: HMPREF9626_RS03495 or WP_004219682.1

8. glutamine synthetase (uaagmda), EC 6.3.1.2
   ATP + Ammonium + Undecaprenyl-diphospho-N-acetylmuramoyl-(N-acetylglucosamine)-L-ala-D-glu-meso-2,6-diaminopimeloyl-D-ala-D-ala => ADP + proton + hydrogenphosphate + Undecaprenyl-diphospho-N-acetylmuramoyl-(N-acetylglucosamine)-L-alanyl-D-glutaminyl-meso-2,6-diaminopimeloyl-D-alanyl-D-alanine  (cytosol)
   Genes: HMPREF9626_RS05010

9. Peptidoglycan subunit synthesis
   Peptidoglycan polymer (n-1 subunits) + proton + Undecaprenyl-diphospho-N-acetylmuramoyl-(N-acetylglucosamine)-L-ala-D-glu-meso-2,6-diaminopimeloyl-D-ala-D-ala => Peptidoglycan polymer (n subunits) + Carbon dioxide + Undecaprenyl diphosphate  (cytosol)
   Genes: HMPREF9626_RS01670 or HMPREF9626_RS06995 or HMPREF9626_RS06640

10. undecaprenyl-diphosphatase, EC 3.6.1.27
   Water + Undecaprenyl diphosphate => proton + hydrogenphosphate + Undecaprenyl phosphate  (cytosol)
   Genes: WP_003004123.1 or HMPREF9626_RS08075

11. Teichoic acid glucose substituted export
   Peptidoglycan polymer (n-1 subunits) + Prenol-45n teichoic acid-glucose substituted <=> glycerol teichoic acid (n=45), linked, glucose substituted + Undecaprenyl phosphate  (cytosol)

12. Teichoic acid unsubstituted export
   Peptidoglycan polymer (n-1 subunits) + Prenol-45n teichoic acid <=> glycerol teichoic acid (n=45), linked, unsubstituted + Undecaprenyl phosphate  (cytosol)

13. Polyglycerol-phosphate alpha-glucosyltransferase
   Prenol-45n teichoic acid + 45 UDPglucose <=> 45 proton + Prenol-45n teichoic acid-glucose substituted + 45 UDP  (cytosol)

14. Ethanolamine ammonia-lyase, EC 4.3.1.7
   Ethanolamine => Acetaldehyde + Ammonium  (cytosol)
   Genes: HMPREF9626_RS02435 or WP_003002393.1

15. glucosamine-1-phosphate N-acetyltransferase, EC 2.3.1.157
   Acetyl-CoA + D-Glucosamine 1-phosphate => N-Acetyl-D-glucosamine 1-phosphate + Coenzyme A + proton  (cytosol)
   Genes: 905067.3.619_5_4.peg or 905067.3.620_5_4.peg

16. glutamine synthetase (uaaAgld), EC 6.3.1.2
   ATP + Ammonium + Undecaprenyl-diphospho-N-acetylmuramoyl-(N-acetylglucosamine)-L-alanyl-D-glutamyl-L-lysyl-D-alanyl-D-alanine => ADP + proton + hydrogenphosphate + Undecaprenyl-diphospho-N-acetylmuramoyl-(N-acetylglucosamine)-L-alanyl-D-glutaminyl-L-lysyl-D-alanyl-D-alanine  (cytosol)
   Genes: HMPREF9626_RS05010

17. Hexadecanoyl(palmitoyl)-glycerol-3-phosphate O-acyltransferase
   Glycerol 3-phosphate + fa6coa,Iso-C16:0 CoA Isohexadecanoyl-CoA <=> 1-hexadecanoyl-sn-glycerol 3-phosphate + Coenzyme A  (cytosol)
   Genes: WP_037615654.1 or (HMPREF9626_RS02515 and HMPREF9626_RS05385)

18. isoheptadecanoyl-UDP-glucosyltransferase (monoglucosyl)
   1,2-Diisoheptadecanoyl-sn-glycerol + UDPglucose <=> proton + Monoglucosyl-1,2 diisoheptadecanoylglycerol + UDP  (cytosol)

19. isoheptadecanoyl-UDP-glucosyltransferase (diglucosyl)
   Monoglucosyl-1,2 diisoheptadecanoylglycerol + UDPglucose <=> Diglucosyl-1,2 diisoheptadecanoylglycerol + proton + UDP  (cytosol)

20. isoheptadecanoyl-lipoteichoic acid synthesis (n=24), linked, unsubstituted, EC 2.7.8.12
   24 CDPglycerol + Diglucosyl-1,2 diisoheptadecanoylglycerol <=> 24 CMP + 24 proton + Isoheptadecanoyllipoteichoic acid (n=24), linked, unsubstituted  (cytosol)

21. Isoheptadecanoyl-lipoteichoic acid synthesis n=24 linked glucose substituted
   Isoheptadecanoyllipoteichoic acid (n=24), linked, unsubstituted + 24 UDPglucose <=> 24 proton + Isoheptadecanoyllipoteichoic acid (n=24), linked, glucose substituted + 24 UDP  (cytosol)

22. Isoheptadecanoyl-lipoteichoic acid synthesis n=24 unlinked D-alanine substituted
   24 D-alanine + 24 ATP + Isoheptadecanoyllipoteichoic acid (n=24), linked, unsubstituted => 24 AMP + 24 Water + Isoheptadecanoyllipoteichoic acid (n=24), linked, D-alanine substituted + 24 Diphosphate  (cytosol)
   Genes: HMPREF9626_RS01375

23. isoheptadecanoyl-lipoteichoic acid synthesis (n=24), linked, N-acetylglucosamine substituted, EC 2.7.8.-
   Isoheptadecanoyllipoteichoic acid (n=24), linked, unsubstituted + 24 UDP-N-acetyl-alpha-D-glucosamine(2-) <=> 24 proton + Isoheptadecanoyllipoteichoic acid (n=24), linked, N-acetyl-D-glucosamine + 24 UDP  (cytosol)
   Genes: HMPREF9626_RS08085

24. phosphoglucosamine mutase, EC 5.4.2.10
   D-Glucosamine 1-phosphate <=> D-Glucosamine 6-phosphate  (cytosol)
   Genes: 905067.3.527_3.peg

25. Stearoyl-glycerol-3-phosphate O-acyltransferase
   Glycerol 3-phosphate + Stearoyl-CoA (n-C18:0CoA) => 1-octadecanoyl-sn-glycerol 3-phosphate + Coenzyme A  (cytosol)
   Genes: WP_037615654.1 or (HMPREF9626_RS05385 and HMPREF9626_RS02515)

26. Stearoyl-UDP-glucosyltransferase monoglucosyl
   1,2-Diacyl-sn-glycerol (dioctadecanoyl, n-C18:0) + UDPglucose => proton + Monoglucosyl-1,2 distearoylglycerol + UDP  (cytosol)

27. Stearoyl-UDP-glucosyltransferase diglucosyl
   Monoglucosyl-1,2 distearoylglycerol + UDPglucose => Diglucosyl-1,2 distearoylglycerol + proton + UDP  (cytosol)

28. stearoyl-lipoteichoic acid synthesis (n=24), linked, unsubstituted, EC 2.7.8.12
   24 CDPglycerol + Diglucosyl-1,2 distearoylglycerol <=> 24 CMP + 24 proton + Stearoyllipoteichoic acid (n=24), linked, unsubstituted  (cytosol)

29. Stearoyl-lipoteichoic acsd synthesis n=24 linked glucose substituted
   Stearoyllipoteichoic acid (n=24), linked, unsubstituted + 24 UDPglucose <=> 24 proton + Stearoyllipoteichoic acid (n=24), linked, glucose substituted + 24 UDP  (cytosol)

30. Stearoyl-lipoteichoic acid synthesis n=24 unlinked D-alanine substituted
   24 D-alanine + 24 ATP + Stearoyllipoteichoic acid (n=24), linked, unsubstituted => 24 AMP + 24 Water + 24 Diphosphate + Stearoyllipoteichoic acid (n=24), linked, D-alanine substituted  (cytosol)
   Genes: HMPREF9626_RS01375

31. stearoyl-lipoteichoic acid synthesis (n=24), linked, N-acetylglucosamine substituted, EC 2.7.8.-
   Stearoyllipoteichoic acid (n=24), linked, unsubstituted + 24 UDP-N-acetyl-alpha-D-glucosamine(2-) <=> 24 proton + Stearoyllipoteichoic acid (n=24), linked, N-acetyl-D-glucosamine + 24 UDP  (cytosol)
   Genes: HMPREF9626_RS08085

32. Tetradecanoyl-CoA(myristoyl)-glycerol-3-phosphate O-acyltransferase
   Glycerol 3-phosphate + Tetradecanoyl-CoA (n-C14:0CoA) <=> 1-tetradecanoyl-sn-glycerol 3-phosphate + Coenzyme A  (cytosol)
   Genes: WP_037615654.1 or (HMPREF9626_RS02515 and HMPREF9626_RS05385)

33. DTDP-4-Dehydrorhamnose 3, 5-Epimerase, EC 5.1.3.13
   dTDP-4-dehydro-6-deoxy-alpha-D-glucose(2-) => dTDP-4-dehydro-6-deoxy-L-mannose(2-)  (cytosol)
   Genes: HMPREF9626_RS04280 or WP_003002527.1

34. anteisoheptadecanoyl-lipoteichoic acid synthesis (n=24), linked, unsubstituted, EC 2.7.8.12
   24 CDPglycerol + Diglucosyl-1,2 dianteisoheptadecanoylglycerol <=> Anteisoheptadecanoyllipoteichoic acid (n=24), linked, unsubstituted + 24 CMP + 24 proton  (cytosol)

35. Anteisoheptadecanoyl-lipoteichoic acid synthesis n=24 linked glucose substituted
   Anteisoheptadecanoyllipoteichoic acid (n=24), linked, unsubstituted + 24 UDPglucose <=> Anteisoheptadecanoyllipoteichoic acid (n=24), linked, glucose substituted + 24 proton + 24 UDP  (cytosol)

36. Anteisoheptadecanoyl-lipoteichoic acid synthesis n=24 unlinked D-alanine substituted
   Anteisoheptadecanoyllipoteichoic acid (n=24), linked, unsubstituted + 24 D-alanine + 24 ATP => Anteisoheptadecanoyllipoteichoic acid (n=24), linked, D-alanine substituted + 24 AMP + 24 Water + 24 Diphosphate  (cytosol)
   Genes: HMPREF9626_RS01375

37. anteisoheptadecanoyl-lipoteichoic acid synthesis (n=24), linked, N-acetylglucosamine substituted, EC 2.7.8.-
   Anteisoheptadecanoyllipoteichoic acid (n=24), linked, unsubstituted + 24 UDP-N-acetyl-alpha-D-glucosamine(2-) <=> Anteisoheptadecanoyllipoteichoic acid (n=24), linked, N-acetyl-D-glucosamine + 24 proton + 24 UDP  (cytosol)
   Genes: HMPREF9626_RS08085

38. Myristoyl-lipoteichoic acid synthesis n=24 unlinked D-alanine substituted
   24 D-alanine + 24 ATP + Myristoyllipoteichoic acid (n=24), linked, unsubstituted => 24 AMP + 24 Water + Myristoyllipoteichoic acid (n=24), linked, D-alanine substituted + 24 Diphosphate  (cytosol)
   Genes: HMPREF9626_RS01375

39. Palmitoyl-lipoteichoic acid synthesis n=24 unlinked D-alanine substituted
   24 D-alanine + 24 ATP + Palmitoyllipoteichoic acid (n=24), linked, unsubstituted => 24 AMP + 24 Water + Palmitoyllipoteichoic acid (n=24), linked, D-alanine substituted + 24 Diphosphate  (cytosol)
   Genes: HMPREF9626_RS01375

40. Anteisopentadecanoyl-lipoteichoic acid synthesis n=24 unlinked D-alanine substituted
   Anteisopentadecanoyllipoteichoic acid (n=24), linked, unsubstituted + 24 D-alanine + 24 ATP => Anteisopentadecanoyllipoteichoic acid (n=24), linked, D-alanine substituted + 24 AMP + 24 Water + 24 Diphosphate  (cytosol)
   Genes: HMPREF9626_RS01375

41. Isotetradecanoyl-lipoteichoic acid synthesis n=24 unlinked D-alanine substituted
   24 D-alanine + 24 ATP + Isotetradecanoyllipoteichoic acid (n=24), linked, unsubstituted => 24 AMP + 24 Water + Isotetradecanoyllipoteichoic acid (n=24), linked, D-alanine substituted + 24 Diphosphate  (cytosol)
   Genes: HMPREF9626_RS01375

42. Isopentadecanoyl-lipoteichoic acid synthesis n=24 unlinked D-alanine substituted
   24 D-alanine + 24 ATP + Isopentadecanoyllipoteichoic acid (n=24), linked, unsubstituted => 24 AMP + 24 Water + Isopentadecanoyllipoteichoic acid (n=24), linked, D-alanine substituted + 24 Diphosphate  (cytosol)
   Genes: HMPREF9626_RS01375

43. Isohexadecanoyl-lipoteichoic acid synthesis n=24 unlinked D-alanine substituted
   24 D-alanine + 24 ATP + Isohexadecanoyllipoteichoic acid (n=24), linked, unsubstituted => 24 AMP + 24 Water + Isohexadecanoyllipoteichoic acid (n=24), linked, D-alanine substituted + 24 Diphosphate  (cytosol)
   Genes: HMPREF9626_RS01375

44. myristoyl-lipoteichoic acid synthesis (n=24), linked, N-acetylglucosamine substituted, EC 2.7.8.-
   Myristoyllipoteichoic acid (n=24), linked, unsubstituted + 24 UDP-N-acetyl-alpha-D-glucosamine(2-) <=> 24 proton + Myristoyllipoteichoic acid (n=24), linked, N-acetyl-D-glucosamine + 24 UDP  (cytosol)
   Genes: HMPREF9626_RS08085

45. palmitoyl-lipoteichoic acid synthesis (n=24), linked, N-acetylglucosamine substituted, EC 2.7.8.-
   Palmitoyllipoteichoic acid (n=24), linked, unsubstituted + 24 UDP-N-acetyl-alpha-D-glucosamine(2-) <=> 24 proton + Palmitoyllipoteichoic acid (n=24), linked, N-acetyl-D-glucosamine + 24 UDP  (cytosol)
   Genes: HMPREF9626_RS08085

46. anteisopentadecanoyl-lipoteichoic acid synthesis (n=24), linked, N-acetylglucosamine substituted, EC 2.7.8.-
   Anteisopentadecanoyllipoteichoic acid (n=24), linked, unsubstituted + 24 UDP-N-acetyl-alpha-D-glucosamine(2-) <=> Anteisopentadecanoyllipoteichoic acid (n=24), linked, N-acetyl-D-glucosamine + 24 proton + 24 UDP  (cytosol)
   Genes: HMPREF9626_RS08085

47. isotetradecanoyl-lipoteichoic acid synthesis (n=24), linked, N-acetylglucosamine substituted, EC 2.7.8.-
   Isotetradecanoyllipoteichoic acid (n=24), linked, unsubstituted + 24 UDP-N-acetyl-alpha-D-glucosamine(2-) <=> 24 proton + Isotetradecanoyllipoteichoic acid (n=24), linked, N-acetyl-D-glucosamine + 24 UDP  (cytosol)
   Genes: HMPREF9626_RS08085

48. isopentadecanoyl-lipoteichoic acid synthesis (n=24), linked, N-acetylglucosamine substituted, EC 2.7.8.-
   Isopentadecanoyllipoteichoic acid (n=24), linked, unsubstituted + 24 UDP-N-acetyl-alpha-D-glucosamine(2-) <=> 24 proton + Isopentadecanoyllipoteichoic acid (n=24), linked, N-acetyl-D-glucosamine + 24 UDP  (cytosol)
   Genes: HMPREF9626_RS08085

49. isohexadecanoyl-lipoteichoic acid synthesis (n=24), linked, N-acetylglucosamine substituted, EC 2.7.8.-
   Isohexadecanoyllipoteichoic acid (n=24), linked, unsubstituted + 24 UDP-N-acetyl-alpha-D-glucosamine(2-) <=> 24 proton + Isohexadecanoyllipoteichoic acid (n=24), linked, N-acetyl-D-glucosamine + 24 UDP  (cytosol)
   Genes: HMPREF9626_RS08085

50. UDP-N-acetylglucosamine-N-acetylmuramyl-(pentapeptide)pyrophosphoryl-undecaprenol N-acetylglucosamine transferase, EC 2.4.1.227
   Undecaprenyl-diphospho-N-acetylmuramoyl-L-alanyl-gamma-D-glutamyl-L-lysyl-D-alanyl-D-alanine + UDP-N-acetyl-alpha-D-glucosamine(2-) => proton + Undecaprenyl-diphospho-N-acetylmuramoyl-(N-acetylglucosamine)-L-alanyl-gamma-D-glutamyl-L-lysyl-D-alanyl-D-alanine + UDP  (cytosol)
   Genes: HMPREF9626_RS03495 or WP_004219682.1

51. glutamine synthetase (uaaGgla), EC 6.3.1.2
   ATP + Ammonium + Undecaprenyl-diphospho-N-acetylmuramoyl-(N-acetylglucosamine)-L-alanyl-gamma-D-glutamyl-L-lysyl-D-alanyl-D-alanine => ADP + proton + hydrogenphosphate + Undecaprenyl-diphospho-N-acetylmuramoyl-(N-acetylglucosamine)-L-alanyl-D-isoglutaminyl-L-lysyl-D-alanyl-D-alanine  (cytosol)
   Genes: HMPREF9626_RS05010

52. UDP-N-acetylenolpyruvoylglucosamine reductase, EC 1.1.1.158
   proton + Nicotinamide adenine dinucleotide phosphate - reduced + UDP-N-acetyl-3-O-(1-carboxyvinyl)-D-glucosamine => Nicotinamide adenine dinucleotide phosphate + UDP-N-acetylmuramate  (cytosol)
   Genes: HMPREF9626_RS04615 or WP_003002592.1

53. UDP-N-acetylmuramoyl-L-alanine synthetase, EC 6.3.2.8
   L-alanine + ATP + UDP-N-acetylmuramate => ADP + proton + hydrogenphosphate + UDP-N-acetylmuramoyl-L-alanine  (cytosol)
   Genes: HMPREF9626_RS09330

54. UDP-N-acetylmuramoyl-L-alanyl-D-glutamate synthetase, EC 6.3.2.9
   ATP + D-Glutamate + UDP-N-acetylmuramoyl-L-alanine => ADP + proton + hydrogenphosphate + UDP-N-acetylmuramoyl-L-alanyl-D-glutamate  (cytosol)
   Genes: HMPREF9626_RS03500 or WP_004219948.1

55. UDP-N-acetylmuramoyl-L-alanyl-D-glutamate:L-lysine ligase
   ATP + L-lysine + UDP-N-acetylmuramoyl-L-alanyl-D-glutamate <=> ADP + proton + hydrogenphosphate + UDP-N-acetylmuramoyl-L-alanyl-alpha-D-glutamyl-L-lysine  (cytosol)
   Genes: HMPREF9626_RS01845 or WP_003002071.1

56. UDP-N-acetylmuramoyl-L-alanyl-D-glutamyl-meso-2,6-diaminopimelate synthetase, EC 6.3.2.13
   meso-2,6-Diaminoheptanedioate + ATP + UDP-N-acetylmuramoyl-L-alanyl-D-glutamate => ADP + proton + hydrogenphosphate + UDP-N-acetylmuramoyl-L-alanyl-D-gamma-glutamyl-meso-2,6-diaminopimelate  (cytosol)
   Genes: WP_003005584.1 or WP_003005393.1

57. UDP-N-acetylmuramoyl-L-alanyl-D-glutamyl-meso-2,6-diaminopimeloyl-D-alanyl-D-alanine synthetase, EC 6.3.2.15
   D-Alanyl-D-alanine + ATP + UDP-N-acetylmuramoyl-L-alanyl-D-gamma-glutamyl-meso-2,6-diaminopimelate => ADP + proton + hydrogenphosphate + UDP-N-acetylmuramoyl-L-alanyl-D-glutamyl-meso-2,6-diaminopimeloyl-D-alanyl-D-alanine  (cytosol)

58. Undecaprenyl diphosphate synthase, EC 2.5.1.31
   Farnesyl diphosphate + 8 Isopentenyl diphosphate => 8 Diphosphate + Undecaprenyl diphosphate  (cytosol)
   Genes: HMPREF9626_RS07495

59. URFGTT, EC 2.1.1.-
   2-Octaprenyl-6-methoxy-1,4-benzoquinone + S-Adenosyl-L-methionine => 2-Octaprenyl-3-methyl-6-methoxy-1,4-benzoquinone + S-Adenosyl-L-homocysteine + proton  (cytosol)

Genes: HMPREF9626_RS08085, HMPREF9626_RS01375, HMPREF9626_RS01360, HMPREF9626_RS01370, WP_003002265.1, HMPREF9626_RS01365, HMPREF9626_RS01845, WP_003002071.1, HMPREF9626_RS02435, WP_003002393.1, 905067.3.619_5_4.peg, 905067.3.620_5_4.peg, HMPREF9626_RS05010, WP_037615654.1, HMPREF9626_RS02515, HMPREF9626_RS05385, HMPREF9626_RS01670, HMPREF9626_RS06995, HMPREF9626_RS06640, 905067.3.527_3.peg, HMPREF9626_RS04280, WP_003002527.1, WP_003005584.1, WP_003005393.1, HMPREF9626_RS03495, WP_004219682.1, HMPREF9626_RS03500, WP_004219948.1, HMPREF9626_RS09330, HMPREF9626_RS04615, WP_003002592.1, WP_003004123.1, HMPREF9626_RS08075, HMPREF9626_RS07495

Subsystem: Cell wall biosynthesis